Biosynthesis of unsaturated fatty acids in Dorea sp. Marseille-P4003 (metagenomic species pangenome msp_0706)
Subsystem of Gut microbiome atlas model msp_0706, a genome-scale metabolic model of Dorea sp. Marseille-P4003 (metagenomic species pangenome msp_0706). It holds 6 reactions.
The model file names no subsystems; reactions are grouped by the subsystem or pathway that their identifiers have in BiGG, VMH, KEGG or MetaCyc, so a group may be only a fragment of its pathway.

1. rxn07573, EC 1.1.1.-
   NADPH + H+ + 3-Oxostearoyl-CoA => NADP + 3-Hydroxystearoyl-CoA  (cytosol)

2. fatty-acid-CoA thioesterase (octadecanoate) (rxn08444), EC 3.1.2.2
   H2O + strcoa => CoA + H+ + ocdca  (cytosol)

3. Oleoyl-CoA hydrolase (rxn11711), EC 3.1.2.2
   H2O + Oleoyl-CoA => CoA + H+ + Oleate  (cytosol)

4. Linoleoyl-CoA hydrolase (rxn11712), EC 3.1.2.2
   H2O + Linoleoyl-CoA => CoA + H+ + Linoleate  (cytosol)

5. rxn11713, EC 3.1.2.2
   H2O + alpha-Linolenoyl-CoA => CoA + H+ + Linolenate  (cytosol)

6. rxn11716, EC 3.1.2.2
   H2O + gamma-Linolenoyl-CoA => CoA + H+ + Gamolenic acid  (cytosol)